De Novo Triacylglycerol Biosynthesis TG(15:0/20:0/20:5(5Z,8Z,11Z,14Z,17Z)) (SMP0073725, PW074741)

Organism: Bos taurus
Category: Metabolic

Summary
A triglyceride (TG, triacylglycerol, TAG, or triacylglyceride) is an ester derived from glycerol and three fatty acids. Triglycerides are the main constituents of body fat in humans and other animals, as well as vegetable fat. They are also present in the blood to enable the bidirectional transference of adipose fat and blood glucose from the liver, and are a major component of human skin oils (Wikipedia). De novo biosynthesis of triglycerides is also known as the phosphatidic acid pathway, and it is mainly associated with the liver and adipose tissue. All membrane-localized enzymes are coloured dark green in the image. First, dihydroxyacetone phosphate (or glycerone phosphate) from glycolysis is used by the cytosolic enzyme glycerol-3-phosphate dehydrogenase [NAD(+)] to synthesize sn-glycerol 3-phosphate. Second, the mitochondrial outer membrane enzyme glycerol-3-phosphate acyltransferase esterifies an acyl-group to the sn-1 position of sn-glycerol 3-phosphate to form 1-acyl-sn-glycerol 3-phosphate (lysophosphatidic acid or LPA). The next three steps are localized to the endoplasmic reticulum membrane. The enzyme 1-acyl-sn-glycerol-3-phosphate acyltransferase converts LPA into phosphatidic acid (1,2-diacyl-sn-glycerol 3-phosphate) by esterifying an acyl-group to the sn-2 position of the glycerol backbone. Next, magnesium-dependent phosphatidate phosphatase catalyzes the conversion of phosphatidic acid into diacylglycerol. Last, the enzyme diacylglycerol O-acyltransferase synthesizes triacylglycerol from diacylglycerol and a fatty acyl-CoA.

Proteins
Glycerol-3-phosphate dehydrogenase [NAD(+)], cytoplasmic (GPD1, Q5EA88); Dihydroxyacetone phosphate acyltransferase (GNPAT, A4IF87); Lipin 1 (LPIN1, E1BPE8); Diacylglycerol O-acyltransferase 1 (DGAT1, Q8MK44); 1-acyl-sn-glycerol-3-phosphate acyltransferase alpha (AGPAT1, Q95JH2)

Metabolites
Coenzyme A; DG(15:0/20:0/0:0); Dihydroxyacetone phosphate; Eicosanoyl-CoA; Eicosapentaenoyl-CoA; Glycerol 3-phosphate; Hydrogen Ion; LPA(15:0/0:0); NAD; NADH; PA(15:0/20:0); Pentadecanoyl-CoA; Phosphate; TG(15:0/20:0/20:5(5Z,8Z,11Z,14Z,17Z)); Water

Reactions
1. NADH + Dihydroxyacetone phosphate + Hydrogen Ion => NAD + Glycerol 3-phosphate; enzyme: Glycerol-3-phosphate dehydrogenase [NAD(+)], cytoplasmic (GPD1)
2. Pentadecanoyl-CoA + Glycerol 3-phosphate => Coenzyme A + LPA(15:0/0:0); enzyme: Dihydroxyacetone phosphate acyltransferase (GNPAT)
3. Transport: LPA(15:0/0:0) [Mitochondrial Outer Membrane] => LPA(15:0/0:0) [Endoplasmic Reticulum Membrane]
4. Eicosanoyl-CoA + LPA(15:0/0:0) => Coenzyme A + PA(15:0/20:0); enzyme: 1-acyl-sn-glycerol-3-phosphate acyltransferase alpha (AGPAT1)
5. Water + PA(15:0/20:0) => Phosphate + DG(15:0/20:0/0:0); enzyme: Lipin 1 (LPIN1)
6. Eicosapentaenoyl-CoA + DG(15:0/20:0/0:0) => Coenzyme A + TG(15:0/20:0/20:5(5Z,8Z,11Z,14Z,17Z)); enzyme: Diacylglycerol O-acyltransferase 1 (DGAT1)

Linked pathways
Glycolysis via Dihydroxyacetone phosphate